Vitamins and Cofactor Biosynthesis in Arthrobacter crystallopoietes DSM 20117
Subsystem of EMBL GEMs Arthrobacter crystallopoietes DSM 20117, a genome-scale metabolic model of Arthrobacter crystallopoietes DSM 20117. It holds 3 reactions and 3 genes.
The model file names no subsystems; reactions are grouped by the subsystem or pathway that their identifiers have in BiGG, VMH, KEGG or MetaCyc, so a group may be only a fragment of its pathway.

- CoA + H2O → 2 H+ + Pantetheine 4'-phosphate + Adenosine 3',5'-bisphosphate in the cytosol. Acyl Carrier Protein Synthase (EC 3.6.1.-), encoded by WP_074701099.1.
- 2-C-methyl-D-erythritol 2,4-cyclodiphosphate + H+ + Ferredoxin (reduced form 4:2) → 1-hydroxy-2-methyl-2-(E)-butenyl 4-diphosphate + H2O + Ferredoxin (oxidized form 4:2) in the cytosol. 2C-methyl-D-erythritol 2,4 cyclodiphosphate dehydratase, encoded by WP_074702727.1.
- D-4'-Phosphopantothenate + CTP + L-Cysteine → N-((R)-4-Phosphopantothenoyl)-L-cysteine + CDP + H+ + Phosphate in the cytosol. Phosphopantothenate-cysteine ligase (EC 6.3.2.5), encoded by WP_074702271.1.

Genes: WP_074701099.1, WP_074702727.1, WP_074702271.1